Fructose and mannose metabolism in Alcaligenes faecalis
Subsystem of KBase model GCF_000967305.2, a genome-scale metabolic model of Alcaligenes faecalis. It holds 3 reactions and 3 genes.
The model file names no subsystems; reactions are grouped by the subsystem or pathway that their identifiers have in BiGG, VMH, KEGG or MetaCyc, so a group may be only a fragment of its pathway.

1. D-sorbitol-6-phosphate:NAD 2-oxidoreductase (rxn03886_c0), EC 1.1.1.140
   NAD + Sorbitol 6-phosphate <-> NADH + H+ + D-fructose-6-phosphate  (cytosol)
   Genes: UZ73_RS03145

2. D-Fructose 1-phosphate D-glyceraldehyde-3-phosphate-lyase (rxn01870_c0), EC 4.1.2.13
   D-fructose-1-phosphate <-> Glycerone-phosphate + D-Glyceraldehyde  (cytosol)
   Genes: fba

3. D-Mannose 6-phosphate 1,6-phosphomutase (rxn01329_c0), EC 5.4.2.8
   D-mannose-6-phosphate <-> D-Mannose1-phosphate  (cytosol)
   Genes: UZ73_RS07745